Coenzyme M Biosynthesis in an organism or community that the file does not name
Subsystem of universal_model_io (krotlkpt/D_glgC_FBA), a genome-scale metabolic model of an organism or community that the file does not name. It holds 6 reactions.
The model file names no subsystems; reactions are grouped by the subsystem or pathway that their identifiers have in BiGG, VMH, KEGG or MetaCyc, so a group may be only a fragment of its pathway.

1. SPDC, EC 4.1.1.79
   3-Sulfopyruvate + H+ → 2-sulfoacetaldehyde + CO2  (cytosol)

2. SMTZS
   2-sulfoacetaldehyde + L-Cysteine → 2-(sulfomethyl)thiazolidine-4-carboxylic acid + H2O  (cytosol)

3. SECS
   2-(sulfomethyl)thiazolidine-4-carboxylic acid + H+ + NADH → NAD+ + Sulfoethylcysteine  (cytosol)

4. COMS
   H2O + Sulfoethylcysteine → Coenzyme m + Ammonium + Pyruvate  (cytosol)

5. PSLS
   H+ + Phosphoenolpyruvate + Sulfite → L-sulfolactyl phosphate  (cytosol)

6. PSLP
   H2O + L-sulfolactyl phosphate → Phosphate + Sl L c  (cytosol)